Pathway: Cationic antimicrobial peptide (CAMP) resistance - Shewanella sp. LC6
KEGG pathway shen01503
Organism: Shewanella sp. LC6 (Prokaryotes > Bacteria > other Gammaproteobacteria > Alteromonadales)
Projected from a reference pathway through KEGG orthologs, so not all of it need apply to this organism.
Only part of this genome's gene assignments is listed here.
Class: Human Diseases > Drug resistance: antimicrobial

Interactions and regulation (reference wiring, genes placed by orthology)
- Key: -> activation, -| inhibition, => induced expression, =| repressed expression, --- binding, -+- dissociation, ..> indirect effect, -/- lost interaction, ... state change.
- lpxA -> KDO2-lipid A

Genes
- lpxA (FJD32_015245): UDP-N-acetylglucosamine acyltransferase [K00677; EC 2.3.1.129]
- FJD32_010690: phosphoethanolamine--lipid A transferase [K03760; EC 2.7.8.43]
